One subsystem of AGORA2 Salmonella enterica subsp enterica serovar Agona str 60 O 08, a genome-scale metabolic model of Salmonella enterica subsp enterica serovar Agona str 60 O 08, version 2.01: 9 reactions and 16 genes.

1. 2-Dehydro-3-deoxy-L-arabinonate hydro-lyase, EC 4.2.1.43
   2-Dehydro-3-deoxy-L-pentonate => 2,5-Dioxopentanoate + H2O  (cytosol)
   Genes: WP_000048160.1 or SA60_RS20395

2. L-ascorbate 6-phosphate lactonase, EC 3.1.1.-
   L-ascorbate-6-phosphate + H2O => 3-keto-L-gulonate-6-phosphate + H+  (cytosol)
   Genes: SA60_RS10910

3. galactarate dehydratase, EC 4.2.1.42
   D-Galactarate => 5-Dehydro-4-deoxy-D-glucarate + H2O  (cytosol)
   Genes: (SA60_RS14195 or WP_000739136.1) or (SA60_RS20455 or WP_000822143.1 or WP_000697849.1 or SA60_RS24840)

4. 5-Dehydro-4-deoxy-D-glucarate hydro-lyase (decarboxylating), irreversible
   5-Dehydro-4-deoxy-D-glucarate + H+ => 2,5-Dioxopentanoate + CO2 + H2O  (cytosol)
   Genes: WP_000565903.1

5. 5-dehydro-4-deoxyglucarate aldolase, EC 4.1.2.20
   5-Dehydro-4-deoxy-D-glucarate => 2-Hydroxy-3-oxopropanoate + Pyruvate  (cytosol)
   Genes: SA60_RS14190

6. 2-dehydro-3-deoxyglucarate aldolase (EC 4.1.2.20)
   2-Hydroxy-3-oxopropanoate + Pyruvate <=> 2-Dehydro-3-deoxy-D-glucarate  (cytosol)
   Genes: SA60_RS14190

7. glucarate dehydratase, EC 4.2.1.40
   D-glucarate(2-) => 5-Dehydro-4-deoxy-D-glucarate + H2O  (cytosol)
   Genes: (WP_000107112.1 or SA60_RS07045 or WP_071591117.1) or WP_000282953.1

8. D-glucarate hydro-lyase, EC 4.2.1.40
   D-glucarate(2-) => 2-Dehydro-3-deoxy-D-glucarate + H2O  (cytosol)
   Genes: (WP_071591117.1 or SA60_RS07045 or WP_000107112.1) or WP_000282953.1

9. L-Gulono-1,4-lactone lactonohydrolase
   L-gulono-1,4-lactone + H2O <=> L-gulonate + H+  (cytosol)
   Genes: WP_000560527.1

Genes: WP_000048160.1, SA60_RS20395, SA60_RS14190, SA60_RS10910, WP_000565903.1, SA60_RS14195, WP_000739136.1, SA60_RS20455, WP_000822143.1, WP_000697849.1, SA60_RS24840, WP_000107112.1, SA60_RS07045, WP_071591117.1, WP_000282953.1, WP_000560527.1

Subsystem: Ascorbate and aldarate metabolism